Purine and Pyrimidine Biosynthesis in an organism or community that the file does not name
Subsystem of E. coli iJR904 (bioasp/meneco-pp), a genome-scale metabolic model of an organism or community that the file does not name. It holds 16 reactions.
The model file names no subsystems; reactions are grouped by the subsystem or pathway that their identifiers have in BiGG, VMH, KEGG or MetaCyc, so a group may be only a fragment of its pathway.

1. Aspartate carbamoyltransferase, EC 2.1.3.2
   asp-L + Carbamoyl phosphate -> H+ + Phosphate + N-Carbamoyl-L-aspartate  (cytosol)

2. Dihydroorotase, EC 3.5.2.3
   (S)-Dihydroorotate + H2O <-> H+ + N-Carbamoyl-L-aspartate  (cytosol)

3. CTP synthase (glutamine), EC 6.3.4.2
   ATP C10H12N5O13P3 + gln-L + H2O + UTP C9H11N2O15P3 -> ADP C10H12N5O10P2 + 2 H+ + glu-L + CTP C9H12N3O14P3 + Phosphate  (cytosol)

4. Dihydroorotic acid (menaquinone-8)
   (S)-Dihydroorotate + Menaquinone 8 -> Menaquinol 8 + Orotate C5H3N2O4  (cytosol)

5. Glutamine phosphoribosyldiphosphate amidotransferase, EC 2.4.2.14
   gln-L + H2O + 5-Phospho-alpha-D-ribose 1-diphosphate -> glu-L + Diphosphate + 5-Phospho-beta-D-ribosylamine  (cytosol)

6. Phosphoribosylglycinamide synthase, EC 6.3.4.13
   ATP C10H12N5O13P3 + Glycine + 5-Phospho-beta-D-ribosylamine <-> ADP C10H12N5O10P2 + H+ + N1-(5-Phospho-D-ribosyl)glycinamide + Phosphate  (cytosol)

7. Phosphoribosylglycinamide formyltransferase, EC 2.1.2.2
   10-Formyltetrahydrofolate + N1-(5-Phospho-D-ribosyl)glycinamide <-> N2-Formyl-N1-(5-phospho-D-ribosyl)glycinamide + H+ + 5,6,7,8-Tetrahydrofolate  (cytosol)

8. Phosphoribosylformylglycinamidine synthase, EC 6.3.5.3
   ATP C10H12N5O13P3 + N2-Formyl-N1-(5-phospho-D-ribosyl)glycinamide + gln-L + H2O -> ADP C10H12N5O10P2 + H+ + glu-L + Phosphate + 2-(Formamido)-N1-(5-phospho-D-ribosyl)acetamidine  (cytosol)

9. Phosphoribosylaminoimidazole synthase, EC 6.3.3.1
   ATP C10H12N5O13P3 + 2-(Formamido)-N1-(5-phospho-D-ribosyl)acetamidine -> ADP C10H12N5O10P2 + 2 H+ + Phosphate + 5-amino-1-(5-phospho-D-ribosyl)imidazole  (cytosol)

10. GAR transformylase-T, EC 2.1.2, 2.1.2.-
   ATP C10H12N5O13P3 + Formate + N1-(5-Phospho-D-ribosyl)glycinamide -> N2-Formyl-N1-(5-phospho-D-ribosyl)glycinamide + ADP C10H12N5O10P2 + H+ + Phosphate  (cytosol)

11. GMP synthase, EC 6.3.5.2
   ATP C10H12N5O13P3 + gln-L + H2O + Xanthosine 5'-phosphate -> 2 H+ + GMP C10H12N5O8P + glu-L + Diphosphate + AMP C10H12N5O7P  (cytosol)

12. GMP reductase, EC 1.7.1.7
   GMP C10H12N5O8P + 2 H+ + Nicotinamide adenine dinucleotide phosphate - reduced -> IMP C10H11N4O8P + Nicotinamide adenine dinucleotide phosphate + Ammonium  (cytosol)

13. Adenylosuccinate synthase, EC 6.3.4.4
   asp-L + GTP C10H12N5O14P3 + IMP C10H11N4O8P -> 2 H+ + Phosphate + N6-(1,2-Dicarboxyethyl)-AMP + GDP C10H12N5O11P2  (cytosol)

14. IMP cyclohydrolase, EC 2.1.2.3, 3.5.4.10
   H2O + IMP C10H11N4O8P <-> 5-Formamido-1-(5-phospho-D-ribosyl)imidazole-4-carboxamide  (cytosol)

15. Phosphoribosylaminoimidazolesuccinocarboxamide synthase, EC 6.3.2.6
   5-amino-1-(5-phospho-D-ribosyl)imidazole-4-carboxylate + asp-L + ATP C10H12N5O13P3 -> ADP C10H12N5O10P2 + H+ + Phosphate + (S)-2-[5-Amino-1-(5-phospho-D-ribosyl)imidazole-4-carboxamido]succinate  (cytosol)

16. Adenylosuccinate lyase, EC 4.3.2.2
   (S)-2-[5-Amino-1-(5-phospho-D-ribosyl)imidazole-4-carboxamido]succinate <-> 5-Amino-1-(5-Phospho-D-ribosyl)imidazole-4-carboxamide + Fumarate  (cytosol)